Rectum.out.p_ctg.gfa.seq.fa.len.circular.fa.143 (ParkinsonLab/ChickenGIT_modeling): ethylene glycol degradation
Organism: an organism or community that the file does not name
6 reactions and 3 genes.

1. 1,2-Ethanediol:NAD+ oxidoreductase, EC 1.1.1.77
   NAD + 1,2-Ethanediol <-> H+ + NADH + Glycolaldehyde  (cytosol)
   Genes: Rectum_out_p_ctg_gfa_seq_fa_len_circular_1252380_1249810 or Rectum_out_p_ctg_gfa_seq_fa_len_circular_804650_803508

2. glycolaldehyde:NAD+ oxidoreductase, EC 1.2.1.21
   H2O + NAD + Glycolaldehyde <-> 2 H+ + NADH + Glycolate  (cytosol)
   Genes: Rectum_out_p_ctg_gfa_seq_fa_len_circular_806225_804798

3. Propane-1,2-diol:NAD+ oxidoreductase, EC 1.1.1.77
   NAD + 1,2-Propanediol <-> H+ + NADH + L-Lactaldehyde  (cytosol)
   Genes: Rectum_out_p_ctg_gfa_seq_fa_len_circular_1252380_1249810 or Rectum_out_p_ctg_gfa_seq_fa_len_circular_804650_803508

4. (S)-lactaldehyde:NAD+ oxidoreductase, EC 1.2.1.21
   H2O + NAD + L-Lactaldehyde -> 2 H+ + NADH + L-Lactate  (cytosol)
   Genes: Rectum_out_p_ctg_gfa_seq_fa_len_circular_806225_804798

5. (S)-Propane-1,2-diol:NAD+ oxidoreductase, EC 1.1.1.77
   NAD + (2S)-propane-1,2-diol <-> H+ + NADH + L-Lactaldehyde  (cytosol)
   Genes: Rectum_out_p_ctg_gfa_seq_fa_len_circular_1252380_1249810 or Rectum_out_p_ctg_gfa_seq_fa_len_circular_804650_803508

6. (R)-Propane-1,2-diol:NAD+ oxidoreductase, EC 1.1.1.77
   NAD + (R)-1,2-Propanediol <-> H+ + NADH + D-Lactaldehyde  (cytosol)
   Genes: Rectum_out_p_ctg_gfa_seq_fa_len_circular_1252380_1249810 or Rectum_out_p_ctg_gfa_seq_fa_len_circular_804650_803508

Genes: Rectum_out_p_ctg_gfa_seq_fa_len_circular_806225_804798, Rectum_out_p_ctg_gfa_seq_fa_len_circular_1252380_1249810, Rectum_out_p_ctg_gfa_seq_fa_len_circular_804650_803508